# 2-Oxocarboxylic acid metabolism - Bacillus pacificus
KEGG pathway bpac01210
Organism: Bacillus pacificus (Prokaryotes > Bacteria > Bacilli > Bacillus)
The steps and any description are KEGG's general ones. This genome's genes are matched to them by orthology.
Only part of this genome's gene assignments is listed here.
Class: Pathway map

2-Oxocarboxylic acids, also called 2-oxo acids and alpha-keto acids, are the most elementary set of metabolites that includes pyruvate (2-oxopropanoate), 2-oxobutanoate, oxaloacetate (2-oxosuccinate) and 2-oxoglutarate. This diagram illustrates the architecture of chain extension and modification reaction modules for 2-oxocarboxylic acids. The chain extension module RM001 is a tricarboxylic pathway where acetyl-CoA derived carbon is used to extend the chain length by one. The chain modification modules RM002 (including RM032) and RM033, together with a reductive amination step (RC00006 or RC00036), generate basic and branched-chain amino acids, respectively. The modification module RM030 is used in the biosynthesis of glucosinolates, a class of plant secondary metabolites, for conversion to oxime followed by addition of thio-glucose moiety. Furthermore, the chain extension from 2-oxoadipate to 2-oxosuberate is followed by coenzyme B biosynthesis in methonogenic archaea.

Valine/isoleucine biosynthesis, pyruvate => valine / 2-oxobutanoate => isoleucine (module M00019, complete in this genome):
(1) Pyruvate => (S)-2-Acetolactate. (S)-2-Acetolactate + CO2 <=> 2 Pyruvate (R00226, EC 2.2.1.6). Catalysed by acetolactate synthase I/II/III large subunit: ilvB (LMD38_17365), ilvB (LMD38_19360), alsS (LMD38_21670); acetolactate synthase I/III small subunit: LMD38_17360, ilvN (LMD38_19355).
(2) (S)-2-Acetolactate <=> 3-Hydroxy-3-methyl-2-oxobutanoic acid (R05071, EC 1.1.1.86). Catalysed by ketol-acid reductoisomerase: ilvC (LMD38_17355), ilvC (LMD38_19350).
(3) 3-Hydroxy-3-methyl-2-oxobutanoic acid => (R)-2,3-Dihydroxy-3-methylbutanoate. (R)-2,3-Dihydroxy-3-methylbutanoate + NADP+ <=> 3-Hydroxy-3-methyl-2-oxobutanoic acid + NADPH + H+ (R04440, EC 1.1.1.86). Catalysed by ketol-acid reductoisomerase: ilvC.
Alternative to steps 2-3: (S)-2-Acetolactate => (R)-2,3-Dihydroxy-3-methylbutanoate. (R)-2,3-Dihydroxy-3-methylbutanoate + NADP+ <=> (S)-2-Acetolactate + NADPH + H+ (R04439, EC 1.1.1.86). Catalysed by ketol-acid reductoisomerase: ilvC.
(4) (R)-2,3-Dihydroxy-3-methylbutanoate => 3-Methyl-2-oxobutanoic acid. (R)-2,3-Dihydroxy-3-methylbutanoate <=> 3-Methyl-2-oxobutanoic acid + H2O (R04441, EC 4.2.1.9). Catalysed by dihydroxy-acid dehydratase: ilvD (LMD38_17350).
(5) 3-Methyl-2-oxobutanoic acid <=> L-Valine. L-Valine + 2-Oxoglutarate <=> 3-Methyl-2-oxobutanoic acid + L-Glutamate (R01214, EC 2.6.1.42). Catalysed by branched-chain amino acid aminotransferase: ilvE (LMD38_17370), ilvE (LMD38_19365).
(6) New starting compound: 2-Oxobutanoate => (S)-2-Aceto-2-hydroxybutanoate. Pyruvate + 2-Oxobutanoate <=> (S)-2-Aceto-2-hydroxybutanoate + CO2 (R08648, EC 2.2.1.6). Catalysed by acetolactate synthase I/II/III large subunit: ilvB, alsS; acetolactate synthase I/III small subunit: LMD38_17360, ilvN.
(7) (S)-2-Aceto-2-hydroxybutanoate <=> (R)-3-Hydroxy-3-methyl-2-oxopentanoate (R05069, EC 1.1.1.86). Catalysed by ketol-acid reductoisomerase: ilvC.
(8) (R)-3-Hydroxy-3-methyl-2-oxopentanoate => (R)-2,3-Dihydroxy-3-methylpentanoate. (R)-2,3-Dihydroxy-3-methylpentanoate + NADP+ <=> (R)-3-Hydroxy-3-methyl-2-oxopentanoate + NADPH + H+ (R05068, EC 1.1.1.86). Catalysed by ketol-acid reductoisomerase: ilvC.
(9) (R)-2,3-Dihydroxy-3-methylpentanoate => (S)-3-Methyl-2-oxopentanoic acid. (R)-2,3-Dihydroxy-3-methylpentanoate <=> (S)-3-Methyl-2-oxopentanoic acid + H2O (R05070, EC 4.2.1.9). Catalysed by dihydroxy-acid dehydratase: ilvD.
(10) (S)-3-Methyl-2-oxopentanoic acid <=> L-Isoleucine. L-Isoleucine + 2-Oxoglutarate <=> (S)-3-Methyl-2-oxopentanoic acid + L-Glutamate (R02199, EC 2.6.1.42). Catalysed by branched-chain amino acid aminotransferase: ilvE.

Citrate cycle, first carbon oxidation, oxaloacetate => 2-oxoglutarate (module M00010, complete in this genome):
(1) Oxaloacetate + Acetyl-CoA => Citrate. Citrate + CoA <=> Acetyl-CoA + H2O + Oxaloacetate (R00351, EC 2.3.3.1, 2.3.3.5). Catalysed by citrate synthase: mmgD (LMD38_15060); 2-methylcitrate synthase: citZ (LMD38_03955).
(2) Citrate => Isocitrate. Citrate <=> cis-Aconitate + H2O (R01325, EC 4.2.1.3). Catalysed by aconitate hydratase A / 2-methylisocitrate dehydratase: acnA (LMD38_09025). Then: Isocitrate <=> cis-Aconitate + H2O (R01900, EC 4.2.1.3). Catalysed by aconitate hydratase A / 2-methylisocitrate dehydratase: acnA. Alternatively: Citrate <=> Isocitrate (R01324, EC 4.2.1.3). Catalysed by aconitate hydratase A / 2-methylisocitrate dehydratase: acnA.
(3) Isocitrate => 2-Oxoglutarate. Isocitrate + NADP+ <=> Oxalosuccinate + NADPH + H+ (R01899, EC 1.1.1.42). Catalysed by isocitrate dehydrogenase: icd (LMD38_03960). Then: Oxalosuccinate <=> 2-Oxoglutarate + CO2 (R00268, EC 1.1.1.42). Catalysed by isocitrate dehydrogenase: icd. Alternatively: Isocitrate + NADP+ <=> 2-Oxoglutarate + CO2 + NADPH + H+ (R00267, EC 1.1.1.42). Catalysed by isocitrate dehydrogenase: icd.

Ornithine biosynthesis, glutamate => ornithine (module M00028, complete in this genome):
(1) L-Glutamate => N-Acetyl-L-glutamate. Acetyl-CoA + L-Glutamate <=> CoA + N-Acetyl-L-glutamate (R00259, EC 2.3.1.1). Catalysed by amino-acid N-acetyltransferase: LMD38_21820; glutamate N-acetyltransferase / amino-acid N-acetyltransferase: argJ (LMD38_06420).
(2) N-Acetyl-L-glutamate => N-Acetyl-L-glutamate 5-phosphate. ATP + N-Acetyl-L-glutamate <=> ADP + N-Acetyl-L-glutamate 5-phosphate (R02649, EC 2.7.2.8). Catalysed by acetylglutamate kinase: argB (LMD38_06425).
(3) N-Acetyl-L-glutamate 5-phosphate => N-Acetyl-L-glutamate 5-semialdehyde. N-Acetyl-L-glutamate 5-semialdehyde + Orthophosphate + NADP+ <=> N-Acetyl-L-glutamate 5-phosphate + NADPH + H+ (R03443, EC 1.2.1.38). Catalysed by N-acetyl-gamma-glutamyl-phosphate reductase: argC (LMD38_06415).
(4) N-Acetyl-L-glutamate 5-semialdehyde => N-Acetylornithine. N-Acetylornithine + 2-Oxoglutarate <=> N-Acetyl-L-glutamate 5-semialdehyde + L-Glutamate (R02283, EC 2.6.1.11). Catalysed by acetylornithine/N-succinyldiaminopimelate aminotransferase: argD (LMD38_06430), LMD38_12015.
(5) N-Acetylornithine => L-Ornithine. N-Acetylornithine + H2O <=> Acetate + L-Ornithine (R00669, EC 3.5.1.16). Catalysed by acetylornithine deacetylase: LMD38_15270. Alternatively: N-Acetylornithine + L-Glutamate <=> L-Ornithine + N-Acetyl-L-glutamate (R02282, EC 2.3.1.35). Catalysed by glutamate N-acetyltransferase / amino-acid N-acetyltransferase: argJ.

Leucine biosynthesis, 2-oxoisovalerate => 2-oxoisocaproate (module M00432, complete in this genome):
(1) 3-Methyl-2-oxobutanoic acid + Acetyl-CoA => alpha-Isopropylmalate. alpha-Isopropylmalate + CoA <=> Acetyl-CoA + 3-Methyl-2-oxobutanoic acid + H2O (R01213, EC 2.3.3.13). Catalysed by 2-isopropylmalate synthase: leuA (LMD38_19345).
(2) alpha-Isopropylmalate => (2R,3S)-3-Isopropylmalate. alpha-Isopropylmalate <=> 2-Isopropylmaleate + H2O (R03968, EC 4.2.1.33). Catalysed by 3-isopropylmalate/(R)-2-methylmalate dehydratase large subunit: leuC (LMD38_19335); 3-isopropylmalate/(R)-2-methylmalate dehydratase small subunit: leuD (LMD38_19330). Then: (2R,3S)-3-Isopropylmalate <=> 2-Isopropylmaleate + H2O (R04001, EC 4.2.1.33). Catalysed by 3-isopropylmalate/(R)-2-methylmalate dehydratase large subunit: leuC; 3-isopropylmalate/(R)-2-methylmalate dehydratase small subunit: leuD.
(3) (2R,3S)-3-Isopropylmalate => 4-Methyl-2-oxopentanoate. (2R,3S)-3-Isopropylmalate + NAD+ <=> (2S)-2-Isopropyl-3-oxosuccinate + NADH + H+ (R04426, EC 1.1.1.85). Catalysed by 3-isopropylmalate dehydrogenase: leuB (LMD38_19340). Then: 4-Methyl-2-oxopentanoate + CO2 <=> (2S)-2-Isopropyl-3-oxosuccinate (R01652). Non-enzymatic.

Isoleucine biosynthesis, pyruvate => 2-oxobutanoate (module M00535, partly present):
(1) Pyruvate => (R)-2-Methylmalate. Reaction R07399.
(2) (R)-2-Methylmalate => 2-Methylmaleate. (R)-2-Methylmalate <=> 2-Methylmaleate + H2O (R03896, EC 4.2.1.35). Catalysed by 3-isopropylmalate/(R)-2-methylmalate dehydratase large subunit: leuC; 3-isopropylmalate/(R)-2-methylmalate dehydratase small subunit: leuD.
(3) 2-Methylmaleate => D-erythro-3-Methylmalate. 2-Methylmaleate + H2O <=> D-erythro-3-Methylmalate (R03898, EC 4.2.1.35). Catalysed by 3-isopropylmalate/(R)-2-methylmalate dehydratase large subunit: leuC; 3-isopropylmalate/(R)-2-methylmalate dehydratase small subunit: leuD.
(4) D-erythro-3-Methylmalate => 2-Oxobutanoate. 2-Oxobutanoate + CO2 + NADH + H+ <=> D-erythro-3-Methylmalate + NAD+ (R00994, EC 1.1.1.85). Catalysed by 3-isopropylmalate dehydrogenase: leuB.

Further reactions:
L-Aspartate => 4-Phospho-L-aspartate. ATP + L-Aspartate <=> ADP + 4-Phospho-L-aspartate (R00480, EC 2.7.2.4). Catalysed by aspartate kinase: dapG (LMD38_08130), LMD38_17580.
4-Phospho-L-aspartate => L-Aspartate 4-semialdehyde. L-Aspartate 4-semialdehyde + Orthophosphate + NADP+ <=> 4-Phospho-L-aspartate + NADPH + H+ (R02291, EC 1.2.1.11). Catalysed by aspartate-semialdehyde dehydrogenase: asd (LMD38_08125), LMD38_14695.
Links 2-Oxoglutarate + L-Phenylalanine and L-Glutamate + Phenylpyruvate. L-Phenylalanine + 2-Oxoglutarate <=> Phenylpyruvate + L-Glutamate (R00694, EC 2.6.1.1). Catalysed by aspartate aminotransferase: aspB (LMD38_18625).
Links 2-Oxoglutarate + L-Tyrosine and L-Glutamate + 3-(4-Hydroxyphenyl)pyruvate. L-Tyrosine + 2-Oxoglutarate <=> 3-(4-Hydroxyphenyl)pyruvate + L-Glutamate (R00734, EC 2.6.1.1). Catalysed by aspartate aminotransferase: aspB.
2-Oxoglutarate => Succinyl-CoA. 2 Reduced ferredoxin + Succinyl-CoA + CO2 + 2 H+ <=> 2 Oxidized ferredoxin + 2-Oxoglutarate + CoA (R01197, EC 1.2.7.11, 1.2.7.3). Catalysed by 2-oxoglutarate/2-oxoacid ferredoxin oxidoreductase subunit alpha: LMD38_08255; 2-oxoglutarate/2-oxoacid ferredoxin oxidoreductase subunit beta: LMD38_08260.
2-Oxoglutarate => Succinyl-CoA. 2-Oxoglutarate + CoA + NAD+ <=> Succinyl-CoA + CO2 + NADH + H+ (R08549, EC 1.2.1.105). Catalysed by 2-oxoglutarate dehydrogenase E1 component: odhA (LMD38_20110); dihydrolipoyl dehydrogenase: lpdA (LMD38_06260), lpdA (LMD38_07265), lpdA (LMD38_13205); 2-oxoglutarate dehydrogenase E2 component (dihydrolipoamide succinyltransferase): odhB (LMD38_20115).
2-Oxoadipate => Glutaryl-CoA. 2-Oxoadipate + CoA + NAD+ <=> Glutaryl-CoA + CO2 + NADH + H+ (R01933, EC 1.2.1.-). Catalysed by dihydrolipoyl dehydrogenase: lpdA; 2-oxoglutarate dehydrogenase E2 component (dihydrolipoamide succinyltransferase): odhB.
Pyruvate => Acetyl-CoA. Pyruvate + CoA + NAD+ <=> Acetyl-CoA + CO2 + NADH + H+ (R00209, EC 1.2.1.104). Catalysed by pyruvate dehydrogenase E1 component subunit alpha: pdhA (LMD38_07250); pyruvate dehydrogenase E1 component subunit beta: pdhB (LMD38_07255); dihydrolipoyl dehydrogenase: lpdA; pyruvate dehydrogenase E2 component (dihydrolipoyllysine-residue acetyltransferase): pdhC (LMD38_07260), LMD38_13200.
Pyruvate => Acetyl-CoA. 2 Reduced ferredoxin + Acetyl-CoA + CO2 + 2 H+ <=> 2 Oxidized ferredoxin + Pyruvate + CoA (R01196, EC 1.2.7.11). Catalysed by 2-oxoglutarate/2-oxoacid ferredoxin oxidoreductase subunit alpha: LMD38_08255; 2-oxoglutarate/2-oxoacid ferredoxin oxidoreductase subunit beta: LMD38_08260.
(S)-2-Acetolactate => (R)-Acetoin. (S)-2-Acetolactate <=> (R)-Acetoin + CO2 (R02948, EC 4.1.1.5). Catalysed by acetolactate decarboxylase: alsD (LMD38_21665).
3-Methyl-2-oxobutanoic acid => 2-Methylpropanoyl-CoA. 3-Methyl-2-oxobutanoic acid + CoA + NAD+ <=> 2-Methylpropanoyl-CoA + CO2 + NADH + H+ (R01210, EC 1.2.1.25). Catalysed by 2-oxoisovalerate dehydrogenase E1 component subunit alpha: bfmBAA (LMD38_06265); 2-oxoisovalerate dehydrogenase E1 component subunit beta: bfmBAB (LMD38_06270); dihydrolipoyl dehydrogenase: lpdA; 2-oxoisovalerate dehydrogenase E2 component (dihydrolipoyl transacylase): LMD38_06275.
2-Oxobutanoate <=> (S)-2-Aminobutanoate. (S)-2-Aminobutanoate + 2-Oxoglutarate <=> 2-Oxobutanoate + L-Glutamate (R10991, EC 2.6.1.42). Catalysed by branched-chain amino acid aminotransferase: ilvE.
(S)-3-Methyl-2-oxopentanoic acid => (S)-2-Methylbutanoyl-CoA. (S)-3-Methyl-2-oxopentanoic acid + CoA + NAD+ <=> (S)-2-Methylbutanoyl-CoA + CO2 + NADH + H+ (R03171, EC 1.2.1.25). Catalysed by 2-oxoisovalerate dehydrogenase E1 component subunit alpha: bfmBAA; 2-oxoisovalerate dehydrogenase E1 component subunit beta: bfmBAB; dihydrolipoyl dehydrogenase: lpdA; 2-oxoisovalerate dehydrogenase E2 component (dihydrolipoyl transacylase): LMD38_06275.
Oxaloacetate <=> L-Aspartate. L-Aspartate + 2-Oxoglutarate <=> Oxaloacetate + L-Glutamate (R00355, EC 2.6.1.1). Catalysed by aspartate aminotransferase: aspB.
alpha-Isopropylmalate => (2R,3S)-3-Isopropylmalate. (2R,3S)-3-Isopropylmalate <=> alpha-Isopropylmalate (R10170, EC 4.2.1.33). Catalysed by 3-isopropylmalate/(R)-2-methylmalate dehydratase large subunit: leuC; 3-isopropylmalate/(R)-2-methylmalate dehydratase small subunit: leuD.
(2R,3S)-3-Isopropylmalate => 4-Methyl-2-oxopentanoate. (2R,3S)-3-Isopropylmalate + NAD+ <=> 4-Methyl-2-oxopentanoate + CO2 + NADH + H+ (R10052, EC 1.1.1.85). Catalysed by 3-isopropylmalate dehydrogenase: leuB.
4-Methyl-2-oxopentanoate <=> L-Leucine. L-Leucine + 2-Oxoglutarate <=> 4-Methyl-2-oxopentanoate + L-Glutamate (R01090, EC 2.6.1.42). Catalysed by branched-chain amino acid aminotransferase: ilvE.
4-Methyl-2-oxopentanoate => 3-Methylbutanoyl-CoA. 4-Methyl-2-oxopentanoate + CoA + NAD+ <=> 3-Methylbutanoyl-CoA + CO2 + NADH + H+ (R01651, EC 1.2.1.25). Catalysed by 2-oxoisovalerate dehydrogenase E1 component subunit alpha: bfmBAA; 2-oxoisovalerate dehydrogenase E1 component subunit beta: bfmBAB; dihydrolipoyl dehydrogenase: lpdA; 2-oxoisovalerate dehydrogenase E2 component (dihydrolipoyl transacylase): LMD38_06275.
2-(2'-Methylthio)ethylmalic acid <=> 3-(2'-Methylthio)ethylmalic acid (R08620, EC 4.2.1.170). Catalysed by 3-isopropylmalate/(R)-2-methylmalate dehydratase large subunit: leuC.
Links 2-Oxo-5-methylthiopentanoic acid and Homomethionine. 2-Oxo-5-methylthiopentanoic acid + L-Amino acid <=> Homomethionine + 2-Oxo acid (R08622, EC 2.6.1.-). Catalysed by branched-chain amino acid aminotransferase: ilvE.
2-(3'-Methylthio)propylmalic acid <=> 3-(3'-Methylthio)propylmalic acid (R08624, EC 4.2.1.170). Catalysed by 3-isopropylmalate/(R)-2-methylmalate dehydratase large subunit: leuC.
Links 2-Oxo-6-methylthiohexanoic acid and Dihomomethionine. 2-Oxo-6-methylthiohexanoic acid + L-Amino acid <=> Dihomomethionine + 2-Oxo acid (R08626, EC 2.6.1.-). Catalysed by branched-chain amino acid aminotransferase: ilvE.
2-(4'-Methylthio)butylmalic acid <=> 3-(4'-Methylthio)butylmalic acid (R08628, EC 4.2.1.170). Catalysed by 3-isopropylmalate/(R)-2-methylmalate dehydratase large subunit: leuC.
2-(5'-Methylthio)pentylmalic acid <=> 3-(5'-Methylthio)pentylmalic acid (R08634, EC 4.2.1.170). Catalysed by 3-isopropylmalate/(R)-2-methylmalate dehydratase large subunit: leuC.
2-(6'-Methylthio)hexylmalic acid <=> 3-(6'-Methylthio)hexylmalic acid (R08641, EC 4.2.1.170). Catalysed by 3-isopropylmalate/(R)-2-methylmalate dehydratase large subunit: leuC.
2-(7'-Methylthio)heptylmalic acid <=> 3-(7'-Methylthio)heptylmalic acid (R08645, EC 4.2.1.170). Catalysed by 3-isopropylmalate/(R)-2-methylmalate dehydratase large subunit: leuC.

Modules complete in this genome:
Valine/isoleucine biosynthesis, pyruvate => valine / 2-oxobutanoate => isoleucine (M00019)
Ornithine biosynthesis, glutamate => ornithine (M00028)
Citrate cycle, first carbon oxidation, oxaloacetate => 2-oxoglutarate (M00010)
Citrate cycle, second carbon oxidation, 2-oxoglutarate => oxaloacetate (M00011)
Leucine biosynthesis, 2-oxoisovalerate => 2-oxoisocaproate (M00432)
Pyruvate oxidation, pyruvate => acetyl-CoA (M00307)
